Glycerolipid metabolism in an organism that the file does not name (part 1 of 5)
Subsystem of ecModel_batch_curated (Yeast-Species-GEMs, ec_yHMPu5000034710_Kluyveromyces_dobzhanskii_GEM), a genome-scale metabolic model of an organism that the file does not name. It holds 540 reactions and 24 genes.

1. aldehyde dehydrogenase (2-methylbutanol, NADP), EC 1.1.1.-, 1.1.1.2
   2-methylbutanal + H+ + NADPH → 2-methylbutanol + NADP(+)  (cytoplasm)
   Genes: A0A0A8L669_9SACH or A0A0A8L843_9SACH or A0A0A8LA43_9SACH

2. aldehyde dehydrogenase (acetaldehyde, NADP), EC 1.2.1.4
   acetaldehyde + H2O + NADP(+) → acetate + 2 H+ + NADPH  (cytoplasm)
   Genes: A0A0A8L867_9SACH or A0A0A8L498_9SACH or A0A0A8L7U3_9SACH

3. aldehyde dehydrogenase (indole-3-acetaldehyde, NADP), EC 1.2.1.4
   H2O + indol-3-ylacetaldehyde + NADP(+) → 2 H+ + indole-3-acetate + NADPH  (cytoplasm)
   Genes: A0A0A8L867_9SACH or A0A0A8L498_9SACH or A0A0A8L7U3_9SACH

4. glycerol dehydrogenase (NADP-dependent), EC 1.1.1.156
   glycerol + NADP(+) → glycerone + H+ + NADPH  (cytoplasm)
   Genes: A0A0A8L669_9SACH or A0A0A8L843_9SACH

5. dihydroxyacetone kinase, EC 2.7.1.28, 2.7.1.29
   ATP + glycerone → ADP + dihydroxyacetone phosphate + H+  (cytoplasm)
   Genes: A0A0A8L1Z9_9SACH

6. aldehyde dehydrogenase (2-phenylethanol, NADP), EC 1.1.1.2
   H+ + NADPH + phenylacetaldehyde → 2-phenylethanol + NADP(+)  (cytoplasm)
   Genes: A0A0A8LA43_9SACH

7. aldehyde dehydrogenase (acetylaldehyde, NAD), EC 1.2.1.5
   acetaldehyde + H2O + NAD → acetate + 2 H+ + NADH  (mitochondrion)
   Genes: A0A0A8L867_9SACH or A0A0A8L498_9SACH or A0A0A8L7U3_9SACH

8. aldehyde dehydrogenase (acetylaldehyde, NADP), EC 1.2.1.5
   acetaldehyde + H2O + NADP(+) → acetate + 2 H+ + NADPH  (mitochondrion)
   Genes: A0A0A8L867_9SACH or A0A0A8L498_9SACH or A0A0A8L7U3_9SACH

9. aldehyde dehydrogenase (indole-3-acetaldehyde, NAD), EC 1.2.1.5
   H2O + indol-3-ylacetaldehyde + NAD → 2 H+ + indole-3-acetate + NADH  (mitochondrion)
   Genes: A0A0A8L867_9SACH or A0A0A8L498_9SACH or A0A0A8L7U3_9SACH

10. aldehyde dehydrogenase (indole-3-acetaldehyde, NADP), EC 1.2.1.5
   H2O + indol-3-ylacetaldehyde + NADP(+) → 2 H+ + indole-3-acetate + NADPH  (mitochondrion)
   Genes: A0A0A8L867_9SACH or A0A0A8L498_9SACH or A0A0A8L7U3_9SACH

11. aldehyde dehydrogenase (isoamyl alcohol, NADP), EC 1.1.1.2
   3-methylbutanal + H+ + NADPH → isoamylol + NADP(+)  (cytoplasm)
   Genes: A0A0A8LA43_9SACH

12. aldehyde dehydrogenase (isobutyl alcohol, NADP), EC 1.1.1.2
   H+ + isobutyraldehyde + NADPH → isobutanol + NADP(+)  (cytoplasm)
   Genes: A0A0A8LA43_9SACH

13. Aminobutyraldehyde dehydrogenase, EC 1.2.1.5
   4-aminobutanal + H2O + NAD → gamma-aminobutyrate + 2 H+ + NADH  (mitochondrion)
   Genes: A0A0A8L867_9SACH or A0A0A8L498_9SACH or A0A0A8L7U3_9SACH

14. glycerol-3-phosphate acyltransferase (16:0), ER membrane, EC 2.3.1.15, 2.3.1.42
   palmitoyl-CoA + glycerol 3-phosphate → CoA + 1-acyl-sn-glycerol 3-phosphate (16:0)  (endoplasmic reticulum membrane)
   Genes: A0A0A8L4Z5_9SACH or A0A0A8L9N6_9SACH

15. 1-acyl-sn-glycerol-3-phosphate acyltransferase (1-16:0, 2-16:1), ER membrane, EC 2.3.1.23, 2.3.1.51
   palmitoleoyl-CoA(4-) + 1-acyl-sn-glycerol 3-phosphate (16:0) → CoA + phosphatidate (1-16:0, 2-16:1)  (endoplasmic reticulum membrane)
   Genes: A0A0A8LDD9_9SACH

16. PA phosphatase (1-16:0, 2-16:1), ER membrane, EC 3.1.3.4
   H2O + phosphatidate (1-16:0, 2-16:1) → phosphate + diglyceride (1-16:0, 2-16:1)  (endoplasmic reticulum membrane)
   Genes: A0A0A8L657_9SACH

17. diacylglycerol acyltransferase (1-16:0, 2-16:1, 3-16:0), ER membrane, EC 2.3.1.20, 2.3.1.22, 2.3.1.26
   palmitoyl-CoA + diglyceride (1-16:0, 2-16:1) → CoA + triglyceride (1-16:0, 2-16:1, 3-16:0)  (endoplasmic reticulum membrane)
   Genes: A0A0A8L4L3_9SACH

18. diacylglycerol acyltransferase (1-16:0, 2-16:1, 3-16:1), ER membrane, EC 2.3.1.20, 2.3.1.22, 2.3.1.26
   palmitoleoyl-CoA(4-) + diglyceride (1-16:0, 2-16:1) → CoA + triglyceride (1-16:0, 2-16:1, 3-16:1)  (endoplasmic reticulum membrane)
   Genes: A0A0A8L4L3_9SACH

19. PE (1-16:0, 2-16:1) diacylglycerol (1-16:0, 2-16:1) acyltransferase, ER membrane (reversible), EC 2.3.1.158
   triglyceride (1-16:0, 2-16:1, 3-16:1) + 1-acylglycerophosphoethanolamine (16:0) → diglyceride (1-16:0, 2-16:1) + phosphatidylethanolamine (1-16:0, 2-16:1)  (endoplasmic reticulum membrane)
   Genes: A0A0A8L9M1_9SACH

20. diacylglycerol acyltransferase (1-16:0, 2-16:1, 3-18:0), ER membrane, EC 2.3.1.20, 2.3.1.22, 2.3.1.26
   stearoyl-CoA + diglyceride (1-16:0, 2-16:1) → CoA + triglyceride (1-16:0, 2-16:1, 3-18:0)  (endoplasmic reticulum membrane)
   Genes: A0A0A8L4L3_9SACH

21. diacylglycerol acyltransferase (1-16:0, 2-16:1, 3-18:1), ER membrane, EC 2.3.1.20, 2.3.1.22, 2.3.1.26
   oleoyl-CoA + diglyceride (1-16:0, 2-16:1) → CoA + triglyceride (1-16:0, 2-16:1, 3-18:1)  (endoplasmic reticulum membrane)
   Genes: A0A0A8L4L3_9SACH

22. PE (1-16:0, 2-18:1) diacylglycerol (1-16:0, 2-16:1) acyltransferase, ER membrane (reversible), EC 2.3.1.158
   triglyceride (1-16:0, 2-16:1, 3-18:1) + 1-acylglycerophosphoethanolamine (16:0) → diglyceride (1-16:0, 2-16:1) + phosphatidylethanolamine (1-16:0, 2-18:1)  (endoplasmic reticulum membrane)
   Genes: A0A0A8L9M1_9SACH

23. PE (1-16:0, 2-16:1) diacylglycerol (1-16:0, 2-16:1) acyltransferase, ER membrane, EC 2.3.1.158
   diglyceride (1-16:0, 2-16:1) + phosphatidylethanolamine (1-16:0, 2-16:1) → triglyceride (1-16:0, 2-16:1, 3-16:1) + 1-acylglycerophosphoethanolamine (16:0)  (endoplasmic reticulum membrane)
   Genes: A0A0A8L9M1_9SACH

24. PE (1-16:1, 2-16:1) diacylglycerol (1-16:0, 2-16:1) acyltransferase, ER membrane (reversible), EC 2.3.1.158
   triglyceride (1-16:0, 2-16:1, 3-16:1) + 1-acylglycerophosphoethanolamine (16:1) → diglyceride (1-16:0, 2-16:1) + phosphatidylethanolamine (1-16:1, 2-16:1)  (endoplasmic reticulum membrane)
   Genes: A0A0A8L9M1_9SACH

25. PE (1-16:1, 2-16:1) diacylglycerol (1-16:0, 2-16:1) acyltransferase, ER membrane, EC 2.3.1.158
   diglyceride (1-16:0, 2-16:1) + phosphatidylethanolamine (1-16:1, 2-16:1) → triglyceride (1-16:0, 2-16:1, 3-16:1) + 1-acylglycerophosphoethanolamine (16:1)  (endoplasmic reticulum membrane)
   Genes: A0A0A8L9M1_9SACH

26. PE (1-18:0, 2-16:1) diacylglycerol (1-16:0, 2-16:1) acyltransferase, ER membrane (reversible), EC 2.3.1.158
   triglyceride (1-16:0, 2-16:1, 3-16:1) + 1-acylglycerophosphoethanolamine (18:0) → diglyceride (1-16:0, 2-16:1) + phosphatidylethanolamine (1-18:0, 2-16:1)  (endoplasmic reticulum membrane)
   Genes: A0A0A8L9M1_9SACH

27. PE (1-18:0, 2-16:1) diacylglycerol (1-16:0, 2-16:1) acyltransferase, ER membrane, EC 2.3.1.158
   diglyceride (1-16:0, 2-16:1) + phosphatidylethanolamine (1-18:0, 2-16:1) → triglyceride (1-16:0, 2-16:1, 3-16:1) + 1-acylglycerophosphoethanolamine (18:0)  (endoplasmic reticulum membrane)
   Genes: A0A0A8L9M1_9SACH

28. PE (1-18:1, 2-16:1) diacylglycerol (1-16:0, 2-16:1) acyltransferase, ER membrane (reversible), EC 2.3.1.158
   triglyceride (1-16:0, 2-16:1, 3-16:1) + 1-acylglycerophosphoethanolamine (18:1) → diglyceride (1-16:0, 2-16:1) + phosphatidylethanolamine (1-18:1, 2-16:1)  (endoplasmic reticulum membrane)
   Genes: A0A0A8L9M1_9SACH

29. PE (1-18:1, 2-16:1) diacylglycerol (1-16:0, 2-16:1) acyltransferase, ER membrane, EC 2.3.1.158
   diglyceride (1-16:0, 2-16:1) + phosphatidylethanolamine (1-18:1, 2-16:1) → triglyceride (1-16:0, 2-16:1, 3-16:1) + 1-acylglycerophosphoethanolamine (18:1)  (endoplasmic reticulum membrane)
   Genes: A0A0A8L9M1_9SACH

30. PC (1-16:0, 2-16:1) diacylglycerol (1-16:0, 2-16:1) acyltransferase, ER membrane (reversible), EC 2.3.1.158
   triglyceride (1-16:0, 2-16:1, 3-16:1) + 1-acylglycerophosphocholine (16:0) → diglyceride (1-16:0, 2-16:1) + phosphatidylcholine (1-16:0, 2-16:1)  (endoplasmic reticulum membrane)
   Genes: A0A0A8L9M1_9SACH

31. PE (1-16:0, 2-18:1) diacylglycerol (1-16:0, 2-16:1) acyltransferase, ER membrane, EC 2.3.1.158
   diglyceride (1-16:0, 2-16:1) + phosphatidylethanolamine (1-16:0, 2-18:1) → triglyceride (1-16:0, 2-16:1, 3-18:1) + 1-acylglycerophosphoethanolamine (16:0)  (endoplasmic reticulum membrane)
   Genes: A0A0A8L9M1_9SACH

32. PE (1-16:1, 2-18:1) diacylglycerol (1-16:0, 2-16:1) acyltransferase, ER membrane (reversible), EC 2.3.1.158
   triglyceride (1-16:0, 2-16:1, 3-18:1) + 1-acylglycerophosphoethanolamine (16:1) → diglyceride (1-16:0, 2-16:1) + phosphatidylethanolamine (1-16:1, 2-18:1)  (endoplasmic reticulum membrane)
   Genes: A0A0A8L9M1_9SACH

33. PE (1-16:1, 2-18:1) diacylglycerol (1-16:0, 2-16:1) acyltransferase, ER membrane, EC 2.3.1.158
   diglyceride (1-16:0, 2-16:1) + phosphatidylethanolamine (1-16:1, 2-18:1) → triglyceride (1-16:0, 2-16:1, 3-18:1) + 1-acylglycerophosphoethanolamine (16:1)  (endoplasmic reticulum membrane)
   Genes: A0A0A8L9M1_9SACH

34. PE (1-18:0, 2-18:1) diacylglycerol (1-16:0, 2-16:1) acyltransferase, ER membrane (reversible), EC 2.3.1.158
   triglyceride (1-16:0, 2-16:1, 3-18:1) + 1-acylglycerophosphoethanolamine (18:0) → diglyceride (1-16:0, 2-16:1) + phosphatidylethanolamine (1-18:0, 2-18:1)  (endoplasmic reticulum membrane)
   Genes: A0A0A8L9M1_9SACH

35. PE (1-18:0, 2-18:1) diacylglycerol (1-16:0, 2-16:1) acyltransferase, ER membrane, EC 2.3.1.158
   diglyceride (1-16:0, 2-16:1) + phosphatidylethanolamine (1-18:0, 2-18:1) → triglyceride (1-16:0, 2-16:1, 3-18:1) + 1-acylglycerophosphoethanolamine (18:0)  (endoplasmic reticulum membrane)
   Genes: A0A0A8L9M1_9SACH

36. PE (1-18:1, 2-18:1) diacylglycerol (1-16:0, 2-16:1) acyltransferase, ER membrane (reversible), EC 2.3.1.158
   triglyceride (1-16:0, 2-16:1, 3-18:1) + 1-acylglycerophosphoethanolamine (18:1) → diglyceride (1-16:0, 2-16:1) + phosphatidylethanolamine (1-18:1, 2-18:1)  (endoplasmic reticulum membrane)
   Genes: A0A0A8L9M1_9SACH

37. PE (1-18:1, 2-18:1) diacylglycerol (1-16:0, 2-16:1) acyltransferase, ER membrane, EC 2.3.1.158
   diglyceride (1-16:0, 2-16:1) + phosphatidylethanolamine (1-18:1, 2-18:1) → triglyceride (1-16:0, 2-16:1, 3-18:1) + 1-acylglycerophosphoethanolamine (18:1)  (endoplasmic reticulum membrane)
   Genes: A0A0A8L9M1_9SACH

38. PC (1-16:0, 2-18:1) diacylglycerol (1-16:0, 2-16:1) acyltransferase, ER membrane (reversible), EC 2.3.1.158
   triglyceride (1-16:0, 2-16:1, 3-18:1) + 1-acylglycerophosphocholine (16:0) → diglyceride (1-16:0, 2-16:1) + phosphatidylcholine (1-16:0, 2-18:1)  (endoplasmic reticulum membrane)
   Genes: A0A0A8L9M1_9SACH

39. PC (1-16:0, 2-16:1) diacylglycerol (1-16:0, 2-16:1) acyltransferase, ER membrane, EC 2.3.1.158
   diglyceride (1-16:0, 2-16:1) + phosphatidylcholine (1-16:0, 2-16:1) → triglyceride (1-16:0, 2-16:1, 3-16:1) + 1-acylglycerophosphocholine (16:0)  (endoplasmic reticulum membrane)
   Genes: A0A0A8L9M1_9SACH

40. PC (1-16:1, 2-16:1) diacylglycerol (1-16:0, 2-16:1) acyltransferase, ER membrane (reversible), EC 2.3.1.158
   triglyceride (1-16:0, 2-16:1, 3-16:1) + 1-acylglycerophosphocholine (16:1) → diglyceride (1-16:0, 2-16:1) + phosphatidylcholine (1-16:1, 2-16:1)  (endoplasmic reticulum membrane)
   Genes: A0A0A8L9M1_9SACH

41. PC (1-16:1, 2-16:1) diacylglycerol (1-16:0, 2-16:1) acyltransferase, ER membrane, EC 2.3.1.158
   diglyceride (1-16:0, 2-16:1) + phosphatidylcholine (1-16:1, 2-16:1) → triglyceride (1-16:0, 2-16:1, 3-16:1) + 1-acylglycerophosphocholine (16:1)  (endoplasmic reticulum membrane)
   Genes: A0A0A8L9M1_9SACH

42. PC (1-18:0, 2-16:1) diacylglycerol (1-16:0, 2-16:1) acyltransferase, ER membrane (reversible), EC 2.3.1.158
   triglyceride (1-16:0, 2-16:1, 3-16:1) + 1-acylglycerophosphocholine (18:0) → diglyceride (1-16:0, 2-16:1) + phosphatidylcholine (1-18:0, 2-16:1)  (endoplasmic reticulum membrane)
   Genes: A0A0A8L9M1_9SACH

43. PC (1-18:0, 2-16:1) diacylglycerol (1-16:0, 2-16:1) acyltransferase, ER membrane, EC 2.3.1.158
   diglyceride (1-16:0, 2-16:1) + phosphatidylcholine (1-18:0, 2-16:1) → triglyceride (1-16:0, 2-16:1, 3-16:1) + 1-acylglycerophosphocholine (18:0)  (endoplasmic reticulum membrane)
   Genes: A0A0A8L9M1_9SACH

44. PC (1-18:1, 2-16:1) diacylglycerol (1-16:0, 2-16:1) acyltransferase, ER membrane (reversible), EC 2.3.1.158
   triglyceride (1-16:0, 2-16:1, 3-16:1) + 1-acylglycerophosphocholine (18:1) → diglyceride (1-16:0, 2-16:1) + phosphatidylcholine (1-18:1, 2-16:1)  (endoplasmic reticulum membrane)
   Genes: A0A0A8L9M1_9SACH

45. PC (1-18:1, 2-16:1) diacylglycerol (1-16:0, 2-16:1) acyltransferase, ER membrane, EC 2.3.1.158
   diglyceride (1-16:0, 2-16:1) + phosphatidylcholine (1-18:1, 2-16:1) → triglyceride (1-16:0, 2-16:1, 3-16:1) + 1-acylglycerophosphocholine (18:1)  (endoplasmic reticulum membrane)
   Genes: A0A0A8L9M1_9SACH

46. PC (1-18:1, 2-18:1) diacylglycerol (1-16:0, 2-16:1) acyltransferase, ER membrane (reversible), EC 2.3.1.158
   triglyceride (1-16:0, 2-16:1, 3-18:1) + 1-acylglycerophosphocholine (18:1) → diglyceride (1-16:0, 2-16:1) + phosphatidylcholine (1-18:1, 2-18:1)  (endoplasmic reticulum membrane)
   Genes: A0A0A8L9M1_9SACH

47. PC (1-16:0, 2-18:1) diacylglycerol (1-16:0, 2-16:1) acyltransferase, ER membrane, EC 2.3.1.158
   diglyceride (1-16:0, 2-16:1) + phosphatidylcholine (1-16:0, 2-18:1) → triglyceride (1-16:0, 2-16:1, 3-18:1) + 1-acylglycerophosphocholine (16:0)  (endoplasmic reticulum membrane)
   Genes: A0A0A8L9M1_9SACH

48. PC (1-16:1, 2-18:1) diacylglycerol (1-16:0, 2-16:1) acyltransferase, ER membrane (reversible), EC 2.3.1.158
   triglyceride (1-16:0, 2-16:1, 3-18:1) + 1-acylglycerophosphocholine (16:1) → diglyceride (1-16:0, 2-16:1) + phosphatidylcholine (1-16:1, 2-18:1)  (endoplasmic reticulum membrane)
   Genes: A0A0A8L9M1_9SACH

49. PC (1-16:1, 2-18:1) diacylglycerol (1-16:0, 2-16:1) acyltransferase, ER membrane, EC 2.3.1.158
   diglyceride (1-16:0, 2-16:1) + phosphatidylcholine (1-16:1, 2-18:1) → triglyceride (1-16:0, 2-16:1, 3-18:1) + 1-acylglycerophosphocholine (16:1)  (endoplasmic reticulum membrane)
   Genes: A0A0A8L9M1_9SACH

50. PC (1-18:0, 2-18:1) diacylglycerol (1-16:0, 2-16:1) acyltransferase, ER membrane (reversible), EC 2.3.1.158
   triglyceride (1-16:0, 2-16:1, 3-18:1) + 1-acylglycerophosphocholine (18:0) → diglyceride (1-16:0, 2-16:1) + phosphatidylcholine (1-18:0, 2-18:1)  (endoplasmic reticulum membrane)
   Genes: A0A0A8L9M1_9SACH

51. PC (1-18:0, 2-18:1) diacylglycerol (1-16:0, 2-16:1) acyltransferase, ER membrane, EC 2.3.1.158
   diglyceride (1-16:0, 2-16:1) + phosphatidylcholine (1-18:0, 2-18:1) → triglyceride (1-16:0, 2-16:1, 3-18:1) + 1-acylglycerophosphocholine (18:0)  (endoplasmic reticulum membrane)
   Genes: A0A0A8L9M1_9SACH

52. PC (1-18:0, 2-16:1) diacylglycerol (1-16:1, 2-16:1) acyltransferase, ER membrane (reversible), EC 2.3.1.158
   triglyceride (1-16:1, 2-16:1, 3-16:1) + 1-acylglycerophosphocholine (18:0) → diglyceride (1-16:1, 2-16:1) + phosphatidylcholine (1-18:0, 2-16:1)  (endoplasmic reticulum membrane)
   Genes: A0A0A8L9M1_9SACH

53. diacylglycerol acyltransferase (1-16:1, 2-16:1, 3-16:0), ER membrane, EC 2.3.1.20, 2.3.1.22, 2.3.1.26
   palmitoyl-CoA + diglyceride (1-16:1, 2-16:1) → CoA + triglyceride (1-16:1, 2-16:1, 3-16:0)  (endoplasmic reticulum membrane)
   Genes: A0A0A8L4L3_9SACH

54. diacylglycerol acyltransferase (1-16:1, 2-16:1, 3-16:1), ER membrane, EC 2.3.1.20, 2.3.1.22, 2.3.1.26
   palmitoleoyl-CoA(4-) + diglyceride (1-16:1, 2-16:1) → CoA + triglyceride (1-16:1, 2-16:1, 3-16:1)  (endoplasmic reticulum membrane)
   Genes: A0A0A8L4L3_9SACH

55. PE (1-16:0, 2-16:1) diacylglycerol (1-16:1, 2-16:1) acyltransferase, ER membrane (reversible), EC 2.3.1.158
   triglyceride (1-16:1, 2-16:1, 3-16:1) + 1-acylglycerophosphoethanolamine (16:0) → diglyceride (1-16:1, 2-16:1) + phosphatidylethanolamine (1-16:0, 2-16:1)  (endoplasmic reticulum membrane)
   Genes: A0A0A8L9M1_9SACH

56. diacylglycerol acyltransferase (1-16:1, 2-16:1, 3-18:0), ER membrane, EC 2.3.1.20, 2.3.1.22, 2.3.1.26
   stearoyl-CoA + diglyceride (1-16:1, 2-16:1) → CoA + triglyceride (1-16:1, 2-16:1, 3-18:0)  (endoplasmic reticulum membrane)
   Genes: A0A0A8L4L3_9SACH

57. diacylglycerol acyltransferase (1-16:1, 2-16:1, 3-18:1), ER membrane, EC 2.3.1.20, 2.3.1.22, 2.3.1.26
   oleoyl-CoA + diglyceride (1-16:1, 2-16:1) → CoA + triglyceride (1-16:1, 2-16:1, 3-18:1)  (endoplasmic reticulum membrane)
   Genes: A0A0A8L4L3_9SACH

58. PE (1-16:0, 2-18:1) diacylglycerol (1-16:1, 2-16:1) acyltransferase, ER membrane (reversible), EC 2.3.1.158
   triglyceride (1-16:1, 2-16:1, 3-18:1) + 1-acylglycerophosphoethanolamine (16:0) → diglyceride (1-16:1, 2-16:1) + phosphatidylethanolamine (1-16:0, 2-18:1)  (endoplasmic reticulum membrane)
   Genes: A0A0A8L9M1_9SACH

59. PE (1-16:0, 2-16:1) diacylglycerol (1-16:1, 2-16:1) acyltransferase, ER membrane, EC 2.3.1.158
   diglyceride (1-16:1, 2-16:1) + phosphatidylethanolamine (1-16:0, 2-16:1) → triglyceride (1-16:1, 2-16:1, 3-16:1) + 1-acylglycerophosphoethanolamine (16:0)  (endoplasmic reticulum membrane)
   Genes: A0A0A8L9M1_9SACH

60. PE (1-16:1, 2-16:1) diacylglycerol (1-16:1, 2-16:1) acyltransferase, ER membrane (reversible), EC 2.3.1.158
   triglyceride (1-16:1, 2-16:1, 3-16:1) + 1-acylglycerophosphoethanolamine (16:1) → diglyceride (1-16:1, 2-16:1) + phosphatidylethanolamine (1-16:1, 2-16:1)  (endoplasmic reticulum membrane)
   Genes: A0A0A8L9M1_9SACH

61. PE (1-16:1, 2-16:1) diacylglycerol (1-16:1, 2-16:1) acyltransferase, ER membrane, EC 2.3.1.158
   diglyceride (1-16:1, 2-16:1) + phosphatidylethanolamine (1-16:1, 2-16:1) → triglyceride (1-16:1, 2-16:1, 3-16:1) + 1-acylglycerophosphoethanolamine (16:1)  (endoplasmic reticulum membrane)
   Genes: A0A0A8L9M1_9SACH

62. PE (1-18:0, 2-16:1) diacylglycerol (1-16:1, 2-16:1) acyltransferase, ER membrane (reversible), EC 2.3.1.158
   triglyceride (1-16:1, 2-16:1, 3-16:1) + 1-acylglycerophosphoethanolamine (18:0) → diglyceride (1-16:1, 2-16:1) + phosphatidylethanolamine (1-18:0, 2-16:1)  (endoplasmic reticulum membrane)
   Genes: A0A0A8L9M1_9SACH

63. PE (1-18:0, 2-16:1) diacylglycerol (1-16:1, 2-16:1) acyltransferase, ER membrane, EC 2.3.1.158
   diglyceride (1-16:1, 2-16:1) + phosphatidylethanolamine (1-18:0, 2-16:1) → triglyceride (1-16:1, 2-16:1, 3-16:1) + 1-acylglycerophosphoethanolamine (18:0)  (endoplasmic reticulum membrane)
   Genes: A0A0A8L9M1_9SACH

64. PE (1-18:1, 2-16:1) diacylglycerol (1-16:1, 2-16:1) acyltransferase, ER membrane (reversible), EC 2.3.1.158
   triglyceride (1-16:1, 2-16:1, 3-16:1) + 1-acylglycerophosphoethanolamine (18:1) → diglyceride (1-16:1, 2-16:1) + phosphatidylethanolamine (1-18:1, 2-16:1)  (endoplasmic reticulum membrane)
   Genes: A0A0A8L9M1_9SACH

65. PE (1-18:1, 2-16:1) diacylglycerol (1-16:1, 2-16:1) acyltransferase, ER membrane, EC 2.3.1.158
   diglyceride (1-16:1, 2-16:1) + phosphatidylethanolamine (1-18:1, 2-16:1) → triglyceride (1-16:1, 2-16:1, 3-16:1) + 1-acylglycerophosphoethanolamine (18:1)  (endoplasmic reticulum membrane)
   Genes: A0A0A8L9M1_9SACH

66. PC (1-16:0, 2-16:1) diacylglycerol (1-16:1, 2-16:1) acyltransferase, ER membrane (reversible), EC 2.3.1.158
   triglyceride (1-16:1, 2-16:1, 3-16:1) + 1-acylglycerophosphocholine (16:0) → diglyceride (1-16:1, 2-16:1) + phosphatidylcholine (1-16:0, 2-16:1)  (endoplasmic reticulum membrane)
   Genes: A0A0A8L9M1_9SACH

67. PE (1-16:0, 2-18:1) diacylglycerol (1-16:1, 2-16:1) acyltransferase, ER membrane, EC 2.3.1.158
   diglyceride (1-16:1, 2-16:1) + phosphatidylethanolamine (1-16:0, 2-18:1) → triglyceride (1-16:1, 2-16:1, 3-18:1) + 1-acylglycerophosphoethanolamine (16:0)  (endoplasmic reticulum membrane)
   Genes: A0A0A8L9M1_9SACH

68. PE (1-16:1, 2-18:1) diacylglycerol (1-16:1, 2-16:1) acyltransferase, ER membrane (reversible), EC 2.3.1.158
   triglyceride (1-16:1, 2-16:1, 3-18:1) + 1-acylglycerophosphoethanolamine (16:1) → diglyceride (1-16:1, 2-16:1) + phosphatidylethanolamine (1-16:1, 2-18:1)  (endoplasmic reticulum membrane)
   Genes: A0A0A8L9M1_9SACH

69. PE (1-16:1, 2-18:1) diacylglycerol (1-16:1, 2-16:1) acyltransferase, ER membrane, EC 2.3.1.158
   diglyceride (1-16:1, 2-16:1) + phosphatidylethanolamine (1-16:1, 2-18:1) → triglyceride (1-16:1, 2-16:1, 3-18:1) + 1-acylglycerophosphoethanolamine (16:1)  (endoplasmic reticulum membrane)
   Genes: A0A0A8L9M1_9SACH

70. PE (1-18:0, 2-18:1) diacylglycerol (1-16:1, 2-16:1) acyltransferase, ER membrane (reversible), EC 2.3.1.158
   triglyceride (1-16:1, 2-16:1, 3-18:1) + 1-acylglycerophosphoethanolamine (18:0) → diglyceride (1-16:1, 2-16:1) + phosphatidylethanolamine (1-18:0, 2-18:1)  (endoplasmic reticulum membrane)
   Genes: A0A0A8L9M1_9SACH

71. PE (1-18:0, 2-18:1) diacylglycerol (1-16:1, 2-16:1) acyltransferase, ER membrane, EC 2.3.1.158
   diglyceride (1-16:1, 2-16:1) + phosphatidylethanolamine (1-18:0, 2-18:1) → triglyceride (1-16:1, 2-16:1, 3-18:1) + 1-acylglycerophosphoethanolamine (18:0)  (endoplasmic reticulum membrane)
   Genes: A0A0A8L9M1_9SACH

72. PE (1-18:1, 2-18:1) diacylglycerol (1-16:1, 2-16:1) acyltransferase, ER membrane (reversible), EC 2.3.1.158
   triglyceride (1-16:1, 2-16:1, 3-18:1) + 1-acylglycerophosphoethanolamine (18:1) → diglyceride (1-16:1, 2-16:1) + phosphatidylethanolamine (1-18:1, 2-18:1)  (endoplasmic reticulum membrane)
   Genes: A0A0A8L9M1_9SACH

73. PE (1-18:1, 2-18:1) diacylglycerol (1-16:1, 2-16:1) acyltransferase, ER membrane, EC 2.3.1.158
   diglyceride (1-16:1, 2-16:1) + phosphatidylethanolamine (1-18:1, 2-18:1) → triglyceride (1-16:1, 2-16:1, 3-18:1) + 1-acylglycerophosphoethanolamine (18:1)  (endoplasmic reticulum membrane)
   Genes: A0A0A8L9M1_9SACH

74. PC (1-16:0, 2-18:1) diacylglycerol (1-16:1, 2-16:1) acyltransferase, ER membrane (reversible), EC 2.3.1.158
   triglyceride (1-16:1, 2-16:1, 3-18:1) + 1-acylglycerophosphocholine (16:0) → diglyceride (1-16:1, 2-16:1) + phosphatidylcholine (1-16:0, 2-18:1)  (endoplasmic reticulum membrane)
   Genes: A0A0A8L9M1_9SACH

75. PC (1-16:0, 2-16:1) diacylglycerol (1-16:1, 2-16:1) acyltransferase, ER membrane, EC 2.3.1.158
   diglyceride (1-16:1, 2-16:1) + phosphatidylcholine (1-16:0, 2-16:1) → triglyceride (1-16:1, 2-16:1, 3-16:1) + 1-acylglycerophosphocholine (16:0)  (endoplasmic reticulum membrane)
   Genes: A0A0A8L9M1_9SACH

76. PC (1-16:1, 2-16:1) diacylglycerol (1-16:1, 2-16:1) acyltransferase, ER membrane (reversible), EC 2.3.1.158
   triglyceride (1-16:1, 2-16:1, 3-16:1) + 1-acylglycerophosphocholine (16:1) → diglyceride (1-16:1, 2-16:1) + phosphatidylcholine (1-16:1, 2-16:1)  (endoplasmic reticulum membrane)
   Genes: A0A0A8L9M1_9SACH

77. PC (1-16:1, 2-16:1) diacylglycerol (1-16:1, 2-16:1) acyltransferase, ER membrane, EC 2.3.1.158
   diglyceride (1-16:1, 2-16:1) + phosphatidylcholine (1-16:1, 2-16:1) → triglyceride (1-16:1, 2-16:1, 3-16:1) + 1-acylglycerophosphocholine (16:1)  (endoplasmic reticulum membrane)
   Genes: A0A0A8L9M1_9SACH

78. PC (1-18:1, 2-16:1) diacylglycerol (1-16:1, 2-16:1) acyltransferase, ER membrane (reversible), EC 2.3.1.158
   triglyceride (1-16:1, 2-16:1, 3-16:1) + 1-acylglycerophosphocholine (18:1) → diglyceride (1-16:1, 2-16:1) + phosphatidylcholine (1-18:1, 2-16:1)  (endoplasmic reticulum membrane)
   Genes: A0A0A8L9M1_9SACH

79. PC (1-18:0, 2-16:1) diacylglycerol (1-16:1, 2-16:1) acyltransferase, ER membrane, EC 2.3.1.158
   diglyceride (1-16:1, 2-16:1) + phosphatidylcholine (1-18:0, 2-16:1) → triglyceride (1-16:1, 2-16:1, 3-16:1) + 1-acylglycerophosphocholine (18:0)  (endoplasmic reticulum membrane)
   Genes: A0A0A8L9M1_9SACH

80. PC (1-18:0, 2-18:1) diacylglycerol (1-16:1, 2-16:1) acyltransferase, ER membrane (reversible), EC 2.3.1.158
   triglyceride (1-16:1, 2-16:1, 3-18:1) + 1-acylglycerophosphocholine (18:0) → diglyceride (1-16:1, 2-16:1) + phosphatidylcholine (1-18:0, 2-18:1)  (endoplasmic reticulum membrane)
   Genes: A0A0A8L9M1_9SACH

81. PC (1-18:1, 2-16:1) diacylglycerol (1-16:1, 2-16:1) acyltransferase, ER membrane, EC 2.3.1.158
   diglyceride (1-16:1, 2-16:1) + phosphatidylcholine (1-18:1, 2-16:1) → triglyceride (1-16:1, 2-16:1, 3-16:1) + 1-acylglycerophosphocholine (18:1)  (endoplasmic reticulum membrane)
   Genes: A0A0A8L9M1_9SACH

82. PC (1-18:1, 2-18:1) diacylglycerol (1-16:1, 2-16:1) acyltransferase, ER membrane (reversible), EC 2.3.1.158
   triglyceride (1-16:1, 2-16:1, 3-18:1) + 1-acylglycerophosphocholine (18:1) → diglyceride (1-16:1, 2-16:1) + phosphatidylcholine (1-18:1, 2-18:1)  (endoplasmic reticulum membrane)
   Genes: A0A0A8L9M1_9SACH

83. PC (1-16:0, 2-18:1) diacylglycerol (1-16:1, 2-16:1) acyltransferase, ER membrane, EC 2.3.1.158
   diglyceride (1-16:1, 2-16:1) + phosphatidylcholine (1-16:0, 2-18:1) → triglyceride (1-16:1, 2-16:1, 3-18:1) + 1-acylglycerophosphocholine (16:0)  (endoplasmic reticulum membrane)
   Genes: A0A0A8L9M1_9SACH

84. PC (1-16:1, 2-18:1) diacylglycerol (1-16:1, 2-16:1) acyltransferase, ER membrane (reversible), EC 2.3.1.158
   triglyceride (1-16:1, 2-16:1, 3-18:1) + 1-acylglycerophosphocholine (16:1) → diglyceride (1-16:1, 2-16:1) + phosphatidylcholine (1-16:1, 2-18:1)  (endoplasmic reticulum membrane)
   Genes: A0A0A8L9M1_9SACH

85. PC (1-16:1, 2-18:1) diacylglycerol (1-16:1, 2-16:1) acyltransferase, ER membrane, EC 2.3.1.158
   diglyceride (1-16:1, 2-16:1) + phosphatidylcholine (1-16:1, 2-18:1) → triglyceride (1-16:1, 2-16:1, 3-18:1) + 1-acylglycerophosphocholine (16:1)  (endoplasmic reticulum membrane)
   Genes: A0A0A8L9M1_9SACH

86. PC (1-16:1, 2-16:1) diacylglycerol (1-18:0, 2-16:1) acyltransferase, ER membrane (reversible), EC 2.3.1.158
   triglyceride (1-18:0, 2-16:1, 3-16:1) + 1-acylglycerophosphocholine (16:1) → diglyceride (1-18:0, 2-16:1) + phosphatidylcholine (1-16:1, 2-16:1)  (endoplasmic reticulum membrane)
   Genes: A0A0A8L9M1_9SACH

87. diacylglycerol acyltransferase (1-18:0, 2-16:1, 3-16:0), ER membrane, EC 2.3.1.20, 2.3.1.22, 2.3.1.26
   palmitoyl-CoA + diglyceride (1-18:0, 2-16:1) → CoA + triglyceride (1-18:0, 2-16:1, 3-16:0)  (endoplasmic reticulum membrane)
   Genes: A0A0A8L4L3_9SACH

88. diacylglycerol acyltransferase (1-18:0, 2-16:1, 3-16:1), ER membrane, EC 2.3.1.20, 2.3.1.22, 2.3.1.26
   palmitoleoyl-CoA(4-) + diglyceride (1-18:0, 2-16:1) → CoA + triglyceride (1-18:0, 2-16:1, 3-16:1)  (endoplasmic reticulum membrane)
   Genes: A0A0A8L4L3_9SACH

89. PE (1-16:0, 2-16:1) diacylglycerol (1-18:0, 2-16:1) acyltransferase, ER membrane (reversible), EC 2.3.1.158
   triglyceride (1-18:0, 2-16:1, 3-16:1) + 1-acylglycerophosphoethanolamine (16:0) → diglyceride (1-18:0, 2-16:1) + phosphatidylethanolamine (1-16:0, 2-16:1)  (endoplasmic reticulum membrane)
   Genes: A0A0A8L9M1_9SACH

90. diacylglycerol acyltransferase (1-18:0, 2-16:1, 3-18:0), ER membrane, EC 2.3.1.20, 2.3.1.22, 2.3.1.26
   stearoyl-CoA + diglyceride (1-18:0, 2-16:1) → CoA + triglyceride (1-18:0, 2-16:1, 3-18:0)  (endoplasmic reticulum membrane)
   Genes: A0A0A8L4L3_9SACH

91. diacylglycerol acyltransferase (1-18:0, 2-16:1, 3-18:1), ER membrane, EC 2.3.1.20, 2.3.1.22, 2.3.1.26
   oleoyl-CoA + diglyceride (1-18:0, 2-16:1) → CoA + triglyceride (1-18:0, 2-16:1, 3-18:1)  (endoplasmic reticulum membrane)
   Genes: A0A0A8L4L3_9SACH

92. PE (1-16:0, 2-18:1) diacylglycerol (1-18:0, 2-16:1) acyltransferase, ER membrane (reversible), EC 2.3.1.158
   triglyceride (1-18:0, 2-16:1, 3-18:1) + 1-acylglycerophosphoethanolamine (16:0) → diglyceride (1-18:0, 2-16:1) + phosphatidylethanolamine (1-16:0, 2-18:1)  (endoplasmic reticulum membrane)
   Genes: A0A0A8L9M1_9SACH

93. PE (1-16:0, 2-16:1) diacylglycerol (1-18:0, 2-16:1) acyltransferase, ER membrane, EC 2.3.1.158
   diglyceride (1-18:0, 2-16:1) + phosphatidylethanolamine (1-16:0, 2-16:1) → triglyceride (1-18:0, 2-16:1, 3-16:1) + 1-acylglycerophosphoethanolamine (16:0)  (endoplasmic reticulum membrane)
   Genes: A0A0A8L9M1_9SACH

94. PE (1-16:1, 2-16:1) diacylglycerol (1-18:0, 2-16:1) acyltransferase, ER membrane (reversible), EC 2.3.1.158
   triglyceride (1-18:0, 2-16:1, 3-16:1) + 1-acylglycerophosphoethanolamine (16:1) → diglyceride (1-18:0, 2-16:1) + phosphatidylethanolamine (1-16:1, 2-16:1)  (endoplasmic reticulum membrane)
   Genes: A0A0A8L9M1_9SACH

95. PE (1-16:1, 2-16:1) diacylglycerol (1-18:0, 2-16:1) acyltransferase, ER membrane, EC 2.3.1.158
   diglyceride (1-18:0, 2-16:1) + phosphatidylethanolamine (1-16:1, 2-16:1) → triglyceride (1-18:0, 2-16:1, 3-16:1) + 1-acylglycerophosphoethanolamine (16:1)  (endoplasmic reticulum membrane)
   Genes: A0A0A8L9M1_9SACH

96. PE (1-18:0, 2-16:1) diacylglycerol (1-18:0, 2-16:1) acyltransferase, ER membrane (reversible), EC 2.3.1.158
   triglyceride (1-18:0, 2-16:1, 3-16:1) + 1-acylglycerophosphoethanolamine (18:0) → diglyceride (1-18:0, 2-16:1) + phosphatidylethanolamine (1-18:0, 2-16:1)  (endoplasmic reticulum membrane)
   Genes: A0A0A8L9M1_9SACH

97. PE (1-18:0, 2-16:1) diacylglycerol (1-18:0, 2-16:1) acyltransferase, ER membrane, EC 2.3.1.158
   diglyceride (1-18:0, 2-16:1) + phosphatidylethanolamine (1-18:0, 2-16:1) → triglyceride (1-18:0, 2-16:1, 3-16:1) + 1-acylglycerophosphoethanolamine (18:0)  (endoplasmic reticulum membrane)
   Genes: A0A0A8L9M1_9SACH

98. PE (1-18:1, 2-16:1) diacylglycerol (1-18:0, 2-16:1) acyltransferase, ER membrane (reversible), EC 2.3.1.158
   triglyceride (1-18:0, 2-16:1, 3-16:1) + 1-acylglycerophosphoethanolamine (18:1) → diglyceride (1-18:0, 2-16:1) + phosphatidylethanolamine (1-18:1, 2-16:1)  (endoplasmic reticulum membrane)
   Genes: A0A0A8L9M1_9SACH

99. PE (1-18:1, 2-16:1) diacylglycerol (1-18:0, 2-16:1) acyltransferase, ER membrane, EC 2.3.1.158
   diglyceride (1-18:0, 2-16:1) + phosphatidylethanolamine (1-18:1, 2-16:1) → triglyceride (1-18:0, 2-16:1, 3-16:1) + 1-acylglycerophosphoethanolamine (18:1)  (endoplasmic reticulum membrane)
   Genes: A0A0A8L9M1_9SACH

100. PC (1-16:0, 2-16:1) diacylglycerol (1-18:0, 2-16:1) acyltransferase, ER membrane (reversible), EC 2.3.1.158
   triglyceride (1-18:0, 2-16:1, 3-16:1) + 1-acylglycerophosphocholine (16:0) → diglyceride (1-18:0, 2-16:1) + phosphatidylcholine (1-16:0, 2-16:1)  (endoplasmic reticulum membrane)
   Genes: A0A0A8L9M1_9SACH

101. PE (1-16:0, 2-18:1) diacylglycerol (1-18:0, 2-16:1) acyltransferase, ER membrane, EC 2.3.1.158
   diglyceride (1-18:0, 2-16:1) + phosphatidylethanolamine (1-16:0, 2-18:1) → triglyceride (1-18:0, 2-16:1, 3-18:1) + 1-acylglycerophosphoethanolamine (16:0)  (endoplasmic reticulum membrane)
   Genes: A0A0A8L9M1_9SACH

102. PE (1-16:1, 2-18:1) diacylglycerol (1-18:0, 2-16:1) acyltransferase, ER membrane (reversible), EC 2.3.1.158
   triglyceride (1-18:0, 2-16:1, 3-18:1) + 1-acylglycerophosphoethanolamine (16:1) → diglyceride (1-18:0, 2-16:1) + phosphatidylethanolamine (1-16:1, 2-18:1)  (endoplasmic reticulum membrane)
   Genes: A0A0A8L9M1_9SACH

103. PE (1-16:1, 2-18:1) diacylglycerol (1-18:0, 2-16:1) acyltransferase, ER membrane, EC 2.3.1.158
   diglyceride (1-18:0, 2-16:1) + phosphatidylethanolamine (1-16:1, 2-18:1) → triglyceride (1-18:0, 2-16:1, 3-18:1) + 1-acylglycerophosphoethanolamine (16:1)  (endoplasmic reticulum membrane)
   Genes: A0A0A8L9M1_9SACH

104. PE (1-18:0, 2-18:1) diacylglycerol (1-18:0, 2-16:1) acyltransferase, ER membrane (reversible), EC 2.3.1.158
   triglyceride (1-18:0, 2-16:1, 3-18:1) + 1-acylglycerophosphoethanolamine (18:0) → diglyceride (1-18:0, 2-16:1) + phosphatidylethanolamine (1-18:0, 2-18:1)  (endoplasmic reticulum membrane)
   Genes: A0A0A8L9M1_9SACH